GCA_030296915.1 (dienerlab/2026_strain_course): reductive glycine pathway of autotrophic CO2 fixation
Organism: an organism or community that the file does not name
11 reactions and 5 genes.

reaction | equation | compartment | EC | gene rule | PMID
Acetate:CoA ligase (AMP-forming) | ATP + CoA + Acetate -> PPi + H+ + AMP + Acetyl-CoA | cytosol | 6.2.1.1 | - | -
pyruvate ferredoxin oxidoreductase | H+ + CO2 + Acetyl-CoA + 2 Reducedferredoxin <-> Pyruvate + CoA + 2 Oxidizedferredoxin | cytosol | 1.2.7.1 | AP028031_1_1271 and AP028031_1_1272 | -
PDH2 | 2 H+ + Pyruvate + CoA + FMN -> CO2 + Acetyl-CoA + FMNH2 | cytosol | 1.2.7.1 | AP028031_1_1271 and AP028031_1_1272 | -
2-oxobutanoate:ferredoxin 2-oxidoreductase (CoA-propionylating) | CoA + 2-Oxobutyrate + 2 Oxidizedferredoxin -> H+ + CO2 + Propionyl-CoA + 2 Reducedferredoxin | cytosol | 1.2.7.1 | AP028031_1_1272 | -
ATP:acetate phosphotransferase | ATP + Acetate <-> ADP + Acetylphosphate | cytosol | 2.7.2.1 | AP028031_1_1920 | -
ATP:acetate adenylyltransferase | ATP + Acetate -> PPi + Acetyl adenylate | cytosol | 6.2.1.1 | - | -
acetyl adenylate:CoA acetyltransferase | CoA + Acetyl adenylate -> H+ + AMP + Acetyl-CoA | cytosol | 6.2.1.1 | - | -
Formate:tetrahydrofolate ligase (ADP-forming) | ATP + Formate + Tetrahydrofolate -> Phosphate + ADP + 10-Formyltetrahydrofolate | cytosol | 6.3.4.3 | AP028031_1_888 | -
5,10-Methenyltetrahydrofolate 5-hydrolase(decyclizing) | H2O + 5-10-Methenyltetrahydrofolate <-> H+ + 10-Formyltetrahydrofolate | cytosol | 3.5.4.9 | AP028031_1_889 | -
5,10-methylenetetrahydrofolate:NADP+ oxidoreductase | NADP + 5-10-Methylenetetrahydrofolate <-> NADPH + 5-10-Methenyltetrahydrofolate | cytosol | 1.5.1.5 | AP028031_1_889 | -
ATP:propanoate phosphotransferase | ATP + Propionate <-> ADP + Propionyl phosphate | cytosol | 2.7.2.15, 2.7.2.1 | AP028031_1_1920 | -